EMBL GEMs Mameliella alba CGMCC 1 7290: NAD Metabolism
Organism: Mameliella alba CGMCC 1 7290
5 reactions and 4 genes.
The model file names no subsystems; reactions are grouped by the subsystem or pathway that their identifiers have in BiGG, VMH, KEGG or MetaCyc, so a group may be only a fragment of its pathway.

1. Nicotinate-mononucleotide adenylyltransferase (NADS2), EC 6.3.5.1
   ATP + Deamino-NAD+ + L-Glutamine + H2O → AMP + L-Glutamate + H+ + NAD+ + Diphosphate  (cytosol)
   Genes: WP_074622484.1

2. Nicotinamide ribonucleotide phosphohydrolase (NMNHYD), EC 3.1.3.5
   H2O + NMN → Phosphate + N Ribosylnicotinamide C11H15N2O5  (cytosol)
   Genes: WP_043144579.1 or WP_069209191.1

3. Purine nucleoside phosphorylase (PNP), EC 2.4.2.1
   Phosphate + N Ribosylnicotinamide C11H15N2O5 ⇌ H+ + Nicotinamide + Alpha-D-Ribose 1-phosphate  (cytosol)
   Genes: WP_074621176.1

4. Nicotinate D-ribonucleotide synthase (ATP) (NICRNS), EC 2.7.1.173
   ATP + Nicotinate D-ribonucleoside → ADP + H+ + Nicotinate D-ribonucleotide  (cytosol)
   Genes: WP_043144579.1 or WP_069209191.1

5. 5'-nucleotidase (NT5C), EC 3.1.3.5
   H2O + Nicotinate D-ribonucleotide → Phosphate + Nicotinate D-ribonucleoside  (cytosol)